One subsystem of 1262830.0 (lanl/friendlyNets), a genome-scale metabolic model of Clostridium sp. CAG:632: 17 reactions and 16 genes.
The model file names no subsystems; reactions are grouped by the subsystem or pathway that their identifiers have in BiGG, VMH, KEGG or MetaCyc, so a group may be only a fragment of its pathway.

- Acetyl-CoA + L-Serine → CoA + O-Acetyl-L-serine in the cytosol. acetyl-CoA:L-serine O-acetyltransferase (EC 2.3.1.30), encoded by CCY58390.1.
- H2S + O-Acetyl-L-serine → Acetate + L-Cysteine in the cytosol. O3-acetyl-L-serine:hydrogen-sulfide 2-amino-2-carboxyethyltransferase (EC 2.5.1.47, 2.5.1.65), encoded by CCY59545.1.
- L-Cysteine + O-Acetyl-L-homoserine ⇌ Acetate + H+ + Cystathionine in the cytosol. O-Acetyl-L-homoserine succinate-lyase (adding cysteine) (EC 2.5.1.48), encoded by CCY59828.1.
- L-Cysteine + O-Acetyl-L-homoserine ⇌ (2R)-2-azaniumyl-4-{[(2R)-2-azaniumyl-2-carboxylatoethyl]sulfanyl}butanoate + Acetate + H+ in the cytosol. RXN-721, encoded by CCY59828.1.
- L-Cysteine + O-Succinyl-L-homoserine ⇌ Succinate + H+ + (2R)-2-azaniumyl-4-{[(2R)-2-azaniumyl-2-carboxylatoethyl]sulfanyl}butanoate in the cytosol. O-Succinyl-L-homoserine succinate-lyase (adding cysteine) (EC 2.5.1.48, 4.2.99.9), encoded by CCY59023.1 or CCY57879.1 or CCY59828.1.
- 2-Oxoglutarate + L-Cysteine ⇌ Mercaptopyruvate + L-Glutamate in the cytosol. L-Cysteine:2-oxoglutarate aminotransferase (EC 2.6.1.1, 2.6.1.3), encoded by CCY59562.1 or CCY58669.1 or CCY57731.1 or CCY58680.1 or CCY58427.1 or CCY57644.1.
- Homocysteine + O-Acetyl-L-serine → Acetate + H+ + (2R)-2-azaniumyl-4-{[(2R)-2-azaniumyl-2-carboxylatoethyl]sulfanyl}butanoate in the cytosol. O3-acetyl-L-serine:L-homocysteine S-(2-amino-2-carboxyethyl)transferase (EC 2.5.1.134), no gene assigned.
- 5-Methylthioadenosine + H2O ⇌ Adenine + 5-Methylthio-D-ribose in the cytosol. Methylthioadenosine methylthioribohydrolase (EC 3.2.2.16, 3.2.2.9), encoded by (CCY58351.1 or CCY57851.1) and (CCY58351.1 or CCY57851.1).
- S-Adenosyl-homocysteine + H2O ⇌ Adenine + S-Ribosylhomocysteine in the cytosol. S-Adenosyl-L-homocysteine homocysteinylribohydrolase (EC 3.2.2.9), encoded by CCY58351.1 or CCY57851.1.
- O-Acetyl-L-homoserine + H2S2O3 + trdrd → Acetate + H+ + Sulfite + Homocysteine + trdox in the cytosol. O-acetyl-L-homoserine acetate-lyase (L-homocysteine forming), encoded by CCY59023.1 or CCY57879.1.
- Homocysteine + 5-Methyltetrahydrofolate ⇌ L-Methionine + Tetrahydrofolate in the cytosol. 5-Methyltetrahydrofolate:L-homocysteine S-methyltransferase (EC 2.1.1.13), encoded by CCY58234.1.
- H2O + ATP + L-Methionine → S-Adenosyl-L-methionine + Phosphate + PPi + H+ in the cytosol. ATP:L-methionine S-adenosyltransferase (EC 2.5.1.6), encoded by CCY57642.1.
- H2S + O-Acetyl-L-homoserine → Acetate + Homocysteine in the cytosol. O-acetyl-L-homoserine:hydrogen sulfide S-(3-amino-3-carboxypropyl)transferase (EC 2.5.1.49, 4.2.99.10), encoded by CCY59023.1 or CCY57879.1.
- Succinyl-CoA + L-Homoserine → CoA + O-Succinyl-L-homoserine in the cytosol. Succinyl-CoA:L-homoserine O-succinyltransferase (EC 2.3.1.46), encoded by CCY58982.1.
- O-Succinyl-L-homoserine + H2S → Succinate + Homocysteine in the cytosol. O4-succinyl-L-homoserine:hydrogen sulfide S-(3-amino-3-carboxypropyl)transferase (EC 2.5.1.-, 2.5.1.48), encoded by CCY59023.1 or CCY57879.1 or CCY59828.1.
- H2O + O-Succinyl-L-homoserine → NH3 + Succinate + H+ + 2-Oxobutyrate in the cytosol. O-Succinyl-L-homoserine succinate-lyase (deaminating; 2-oxobutanoate-forming) (EC 2.5.1.48, 4.3.1.-), encoded by CCY59828.1.
- H2O + S-Adenosyl-homocysteine → Homocysteine + Adenosine in the cytosol. S-Adenosyl-L-homocysteine hydrolase (EC 3.3.1.1), no gene assigned.

Genes: CCY58390.1, CCY58351.1, CCY57851.1, CCY59545.1, CCY59023.1, CCY57879.1, CCY59828.1, CCY57642.1, CCY59562.1, CCY58669.1, CCY57731.1, CCY58680.1, CCY58427.1, CCY57644.1, CCY58234.1, CCY58982.1

Subsystem: Cysteine and methionine metabolism